L-isoleucine degradation I in an organism or community that the file does not name
Subsystem of Andres (Talon-Jost/SynCom), a genome-scale metabolic model of an organism or community that the file does not name. It holds 31 reactions and 7 genes.

reaction | equation | compartment | EC | gene rule | PMID
Succinyl-CoA:acetyl-CoA C-acyltransferase | CoA + 3-Oxoadipyl-CoA => Acetyl-CoA + Succinyl-CoA | cytosol | 2.3.1.16 | gnl_DSMZ_unitig_0_quiver_consensus_3199167_3200423 | -
acetyl-CoA:propanoyl-CoA 2-C-acetyltransferase | Acetyl-CoA + Propionyl-CoA <=> CoA + 2-Methylacetoacetyl-CoA | cytosol | 2.3.1.16 | gnl_DSMZ_unitig_0_quiver_consensus_3199167_3200423 | -
(2S,3S)-3-hydroxy-2-methylbutanoyl-CoA:NAD+ oxidoreductase | NAD + 2-methyl-3-hydroxy-butyryl-CoA <=> H+ + NADH + 2-Methylacetoacetyl-CoA | cytosol | 1.1.1.178 | gnl_DSMZ_unitig_0_quiver_consensus_3621343_3620585 | -
3-hydroxy-2-methylbutyryl-CoA-dehydrogenase | NAD + 3-Hydroxy-2-methyl-butyryl-CoA <=> 2 H+ + NADH + 2-Methylacetoacetyl-CoA | cytosol | 1.1.1.178 | gnl_DSMZ_unitig_0_quiver_consensus_3621343_3620585 | -
butanoyl-CoA:acetyl-CoA C-butanoyltransferase | Acetyl-CoA + Butyryl-CoA <=> CoA + 3-Oxohexanoyl-CoA | cytosol | 2.3.1.16 | gnl_DSMZ_unitig_0_quiver_consensus_3199167_3200423 | -
Octanoyl-CoA:acetyl-CoA C-acyltransferase | Acetyl-CoA + Octanoyl-CoA <=> CoA + 3-Oxodecanoyl-CoA | cytosol | 2.3.1.16 | gnl_DSMZ_unitig_0_quiver_consensus_3199167_3200423 | -
myristoyl-CoA:acetylCoA C-myristoyltransferase | Acetyl-CoA + Myristoyl-CoA <=> CoA + 3-Oxopalmitoyl-CoA | cytosol | 2.3.1.16 | gnl_DSMZ_unitig_0_quiver_consensus_3199167_3200423 | -
Decanoyl-CoA:acetyl-CoA C-acyltransferase | Acetyl-CoA + Decanoyl-CoA <=> CoA + 3-Oxododecanoyl-CoA | cytosol | 2.3.1.16 | gnl_DSMZ_unitig_0_quiver_consensus_3199167_3200423 | -
Hexanoyl-CoA:acetyl-CoA C-acyltransferase | Acetyl-CoA + Hexanoyl-CoA <=> CoA + 3-Oxooctanoyl-CoA | cytosol | 2.3.1.16 | gnl_DSMZ_unitig_0_quiver_consensus_3199167_3200423 | -
rxn03796 | CoA + Benzoyl acetyl-CoA <=> H+ + Acetyl-CoA + Benzoyl-CoA | cytosol | 2.3.1.16 | gnl_DSMZ_unitig_0_quiver_consensus_3199167_3200423 | -
Acyl-CoA:acetyl-CoA C-acyltransferase | Acetyl-CoA + Acyl-CoA <=> CoA + 3-Oxoacyl-CoA | cytosol | 2.3.1.16 | gnl_DSMZ_unitig_0_quiver_consensus_3199167_3200423 | -
Lauroyl-CoA:acetyl-CoA C-acyltransferase | Acetyl-CoA + Lauroyl-CoA <=> CoA + 3-Oxotetradecanoyl-CoA | cytosol | 2.3.1.16 | gnl_DSMZ_unitig_0_quiver_consensus_3199167_3200423 | -
rxn07681 | Acetyl-CoA + OPC6-CoA <=> CoA + 3-Oxo-OPC8-CoA | cytosol | 2.3.1.16 | gnl_DSMZ_unitig_0_quiver_consensus_3199167_3200423 | -
rxn07685 | Acetyl-CoA + OPC4-CoA <=> CoA + 3-Oxo-OPC6-CoA | cytosol | 2.3.1.16 | gnl_DSMZ_unitig_0_quiver_consensus_3199167_3200423 | -
rxn07689 | Acetyl-CoA + (+)-7-Isojasmonic acid CoA <=> CoA + 3-Oxo-OPC4-CoA | cytosol | 2.3.1.16 | gnl_DSMZ_unitig_0_quiver_consensus_3199167_3200423 | -
rxn07727 | Acetyl-CoA + (4Z,7Z,10Z,13Z,16Z,19Z)-Docosahexaenoyl-CoA <=> CoA + (6Z,9Z,12Z,15Z,18Z,21Z)-3-Oxotetracosahexa-6,9,12,15,18,21-enoyl-CoA | cytosol | 2.3.1.16 | gnl_DSMZ_unitig_0_quiver_consensus_3199167_3200423 | -
rxn07743 | Acetyl-CoA + (4Z,7Z,10Z,13Z,16Z)-Docosapentaenoyl-CoA <=> CoA + (6Z,9Z,12Z,15Z,18Z)-3-Oxotetracosapenta-6,9,12,15,18-enoyl-CoA | cytosol | 2.3.1.16 | gnl_DSMZ_unitig_0_quiver_consensus_3199167_3200423 | -
7-methyl-3-oxo-6-octenoyl-CoA:acetyl-CoA C-acyltransferase | CoA + 7-Methyl-3-oxo-6-octenoyl-CoA <=> Acetyl-CoA + 5-Methylhex-4-enoyl-CoA | cytosol | 2.3.1.16 | gnl_DSMZ_unitig_0_quiver_consensus_3199167_3200423 | -
3-methylcrotonyl-CoA:acetyl-CoA C-acyltransferase | CoA + 5-Methyl-3-oxo-4-hexenoyl-CoA <=> H+ + Acetyl-CoA + Dimethylacryloyl-CoA | cytosol | 2.3.1.16 | gnl_DSMZ_unitig_0_quiver_consensus_3199167_3200423 | -
L-Leucine:2-oxoglutarate aminotransferase | 2-Oxoglutarate + L-Leucine <=> L-Glutamate + 4MOP | cytosol | 2.6.1.42 | gnl_DSMZ_unitig_0_quiver_consensus_2555692_2554706 | -
L-Valine:2-oxoglutarate aminotransferase | 2-Oxoglutarate + L-Valine <=> L-Glutamate + 3-Methyl-2-oxobutanoate | cytosol | 2.6.1.42 | gnl_DSMZ_unitig_0_quiver_consensus_2555692_2554706 | -
L-Isoleucine:2-oxoglutarate aminotransferase | 2-Oxoglutarate + L-Isoleucine <=> L-Glutamate + 3MOP | cytosol | 2.6.1.42 | gnl_DSMZ_unitig_0_quiver_consensus_2555692_2554706 | -
(S)-3-methyl-2-oxopentanoate:NAD+ 2-oxidoreductase (CoA-methylbutanoylating) | NAD + CoA + 3MOP => CO2 + NADH + 2-Methylbutyryl-CoA | cytosol | 1.2.1.25 | gnl_DSMZ_unitig_0_quiver_consensus_2559706_2558714 | -
3-methyl-2-oxobutanoate:NAD+ oxidoreductase (CoA-mehtylpropanoylating) | NAD + CoA + 3-Methyl-2-oxobutanoate => CO2 + NADH + Isobutyryl-CoA | cytosol | 1.2.1.25 | gnl_DSMZ_unitig_0_quiver_consensus_2559706_2558714 | -
4-methyl-2-oxopentanoate:NAD+ oxidoreductase (CoA-mehtylpropanoylating) | NAD + CoA + 4MOP => CO2 + NADH + Isovaleryl-CoA | cytosol | 1.2.1.25 | gnl_DSMZ_unitig_0_quiver_consensus_2559706_2558714 | -
(S)-3-Hydroxybutanoyl-CoA hydro-lyase | (S)-3-Hydroxybutyryl-CoA <=> H2O + Crotonyl-CoA | cytosol | 4.2.1.55 | gnl_DSMZ_unitig_0_quiver_consensus_3618203_3617436 or gnl_DSMZ_unitig_0_quiver_consensus_5261290_5261757 | -
(3R)-3-Hydroxybutanoyl-CoA hydro-lyase | (R)-3-Hydroxybutanoyl-CoA <=> H2O + Crotonyl-CoA | cytosol | 4.2.1.55 | gnl_DSMZ_unitig_0_quiver_consensus_3618203_3617436 or gnl_DSMZ_unitig_0_quiver_consensus_5261290_5261757 | -
rxn03874 | H2O + H+ + Crotonyl-CoA <=> 3-Hydroxybutanoyl-CoA | cytosol | 4.2.1.55 | gnl_DSMZ_unitig_0_quiver_consensus_3618203_3617436 or gnl_DSMZ_unitig_0_quiver_consensus_5261290_5261757 | -
2-methyl-branched-chain-acyl-CoA:NAD+ 2-oxidoreductase | H+ + NADH + Tiglyl-CoA => NAD + 2-Methylbutyryl-CoA | cytosol | 1.3.8.5, 1.3.1.52 | gnl_DSMZ_unitig_0_quiver_consensus_3615230_3616357 | -
acetyl-CoA C-acyltransferase, putative / 3-ketoacyl-CoA thiolase, putative | CoA + 3alpha,7alpha-Dihydroxy-5beta-24-oxocholestanoyl-CoA => Propionyl-CoA + Chenodeoxyglycocholoyl-CoA | cytosol | 2.3.1.16 | gnl_DSMZ_unitig_0_quiver_consensus_3199167_3200423 | -
3-ketoacyl-CoA thiolase | CoA + 3-Oxostearoyl-CoA => H+ + Acetyl-CoA + Palmitoyl-CoA | cytosol | 2.3.1.16 | gnl_DSMZ_unitig_0_quiver_consensus_3199167_3200423 | -

Genes: gnl_DSMZ_unitig_0_quiver_consensus_3199167_3200423, gnl_DSMZ_unitig_0_quiver_consensus_2555692_2554706, gnl_DSMZ_unitig_0_quiver_consensus_2559706_2558714, gnl_DSMZ_unitig_0_quiver_consensus_3618203_3617436, gnl_DSMZ_unitig_0_quiver_consensus_5261290_5261757, gnl_DSMZ_unitig_0_quiver_consensus_3615230_3616357, gnl_DSMZ_unitig_0_quiver_consensus_3621343_3620585